One subsystem of KBase model GCF_000012965.1, a genome-scale metabolic model of Sulfurimonas denitrificans DSM 1251: 13 reactions and 13 genes.
The model file names no subsystems; reactions are grouped by the subsystem or pathway that their identifiers have in BiGG, VMH, KEGG or MetaCyc, so a group may be only a fragment of its pathway.

reaction | equation | compartment | EC | gene rule | PMID
ATP:oxaloacetate carboxy-lyase (transphosphorylating;phosphoenolpyruvate-forming) | ATP + Oxaloacetate => ADP + CO2 + Phosphoenolpyruvate | cytosol | 4.1.1.49 | SUDEN_RS08830 | -
2-phospho-D-glycerate hydro-lyase (phosphoenolpyruvate-forming) | 2-Phospho-D-glycerate <=> H2O + Phosphoenolpyruvate | cytosol | 4.2.1.11 | SUDEN_RS10390 | -
D-Glyceraldehyde-3-phosphate:NAD+ oxidoreductase(phosphorylating) | NAD + Phosphate + Glyceraldehyde3-phosphate <=> NADH + H+ + 1,3-Bisphospho-D-glycerate | cytosol | 1.2.1.12, 1.2.1.59 | SUDEN_RS09130 | -
ATP:3-phospho-D-glycerate 1-phosphotransferase | ATP + 3-Phosphoglycerate <=> ADP + 1,3-Bisphospho-D-glycerate | cytosol | 2.7.2.3 | SUDEN_RS09125 | -
Acetaldehyde:NAD+ oxidoreductase | H2O + NAD + Acetaldehyde => NADH + Acetate + 2 H+ | cytosol | 1.2.1.3, 1.2.1.5 | SUDEN_RS09855 | -
Acetate:CoA ligase (AMP-forming) | ATP + CoA + Acetate <=> PPi + AMP + Acetyl-CoA + H+ | cytosol | 6.2.1.1 | SUDEN_RS07585 | -
D-glyceraldehyde-3-phosphate aldose-ketose-isomerase | Glyceraldehyde3-phosphate <=> Glycerone-phosphate | cytosol | 5.3.1.1 | SUDEN_RS09120 | -
2-Phospho-D-glycerate 2,3-phosphomutase | 2-Phospho-D-glycerate <=> 3-Phosphoglycerate | cytosol | 5.4.2.1, 5.4.2.11, 5.4.2.12 | SUDEN_RS08395 | -
pyruvate:thiamin diphosphate acetaldehydetransferase (decarboxylating) | Pyruvate + TPP + H+ => CO2 + 2-Hydroxyethyl-ThPP | cytosol | 1.2.4.1, 2.2.1.6, 4.1.1.1 | SUDEN_RS05975 and SUDEN_RS05980 | -
alpha-D-Glucose 1-phosphate 1,6-phosphomutase | Glucose-1-phosphate <=> D-glucose-6-phosphate | cytosol | 5.4.2.2, 5.4.2.5 | SUDEN_RS03250 | -
alpha-D-Glucose 6-phosphate ketol-isomerase | D-glucose-6-phosphate <=> beta-D-Glucose 6-phosphate | cytosol | 5.1.3.15, 5.3.1.9 | SUDEN_RS07690 | -
beta-D-Glucose 6-phosphate ketol-isomerase | beta-D-Glucose 6-phosphate <=> D-fructose-6-phosphate | cytosol | 5.3.1.9 | SUDEN_RS07690 | -
D-glucose 1-epimerase | D-Glucose <=> beta-D-Glucose | cytosol | 5.1.3.3 | SUDEN_RS10790 | -

Subsystem: Glycolysis / Gluconeogenesis